One subsystem of Lactobacillus plantarum 4_3 (Tjmoutinho/Lactobacillus), a genome-scale metabolic model of Lactiplantibacillus plantarum 4_3: 7 reactions and 4 genes.
The model file names no subsystems; reactions are grouped by the subsystem or pathway that their identifiers have in BiGG, VMH, KEGG or MetaCyc, so a group may be only a fragment of its pathway.

- H2O + NAD + D-Erythrose4-phosphate → NADH + 2 H+ + 4-Phosphoerythronate in the cytosol. D-erythrose 4-phosphate:NAD+ oxidoreductase (EC 1.2.1.72), encoded by 1382366_._3_._peg_._936.
- ATP + Pyridoxal ⇌ ADP + Pyridoxal phosphate + H+ in the cytosol. ATP:pyridoxal 5'-phosphotransferase (EC 2.7.1.35), encoded by 1382366_._3_._peg_._514.
- H2O + 4-(Phosphonooxy)-threonine → Phosphate + 4-Hydroxy-L-threonine in the cytosol. O-Phospho-4-hydroxy-L-threonine phospho-lyase (adding water) (EC 4.2.3.1), encoded by 1382366_._3_._peg_._1885.
- ATP + Pyridoxol ⇌ ADP + H+ + Pyridoxine phosphate in the cytosol. ATP:pyridoxine 5'-phosphotransferase (EC 2.7.1.-, 2.7.1.35), encoded by 1382366_._3_._peg_._514.
- ATP + PM ⇌ ADP + H+ + Pyridoxamine phosphate in the cytosol. ATP:pyridoxal 5'-phosphotransferase (EC 2.7.1.35), encoded by 1382366_._3_._peg_._514.
- 2-Oxoglutarate + 4-(Phosphonooxy)-threonine ⇌ L-Glutamate + 2-Oxo-3-hydroxy-4-phosphobutanoate in the cytosol. O-Phospho-4-hydroxy-L-threonine:2-oxoglutarate aminotransferase (EC 2.6.1.52), encoded by 1382366_._3_._peg_._1185.
- L-Glutamine + Glyceraldehyde3-phosphate + D-Ribulose5-phosphate → 3 H2O + Phosphate + Pyridoxal phosphate + L-Glutamate + H+ in the cytosol. Pyridoxal 5-phosphate synthase, no gene assigned.

Subsystem: Vitamin B6 metabolism